C_beijerinckii_13821 (DriesClose/Validation-PaRMMoSaHN): Entner-Doudoroff pathway II (non-phosphorylative)
Organism: an organism or community that the file does not name
20 reactions and 9 genes.

reaction | equation | compartment | EC | gene rule | PMID
rxn01107_c0: D-Glucono-1,5-lactone lactonohydrolase | H2O + Gluconolactone => H+ + GLCN | cytosol | 3.1.1.17 | - | -
rxn01121_c0: D-gluconate hydro-lyase (2-dehydro-3-deoxy-D-gluconate-forming) | GLCN => H2O + 2-keto-3-deoxygluconate | cytosol | 4.2.1.140, 4.2.1.39 | EGBHEG_07815 | -
rxn01829_c0: L-Arabinono-1,5-lactone lactonohydrolase | H2O + L-Arabinono-1,5-lactone => H+ + L-Arabinonate | cytosol | 3.1.1.17 | - | -
rxn02100_c0: L-Gulono-1,4-lactone lactonohydrolase | H2O + L-Gulonolactone <=> H+ + Gulonate | cytosol | 3.1.1.17 | - | -
rxn02663_c0: epsilon-Caprolactone lactonohydrolase | H2O + 2-Oxepanone => H+ + 6-Hydroxyhexanoate | cytosol | 3.1.1.17 | - | -
rxn02936_c0: 3-Phospho-D-erythronate hydro-lyase | 3-Phospho-D-erythronate <=> H2O + Phosphoenol-4-deoxy-3-tetrulosonate | cytosol | 4.2.1.11 | EGBHEG_25955 | -
rxn03275_c0: L-Dehydroascorbate lactonohydrolase | H2O + Dehydroascorbate => 2,3-Dioxo-L-gulonate | cytosol | 3.1.1.17 | - | -
rxn08647_c0: ATP:(R)-glycerate 2-phosphotransferase | ATP + Glycerate => H+ + ADP + 2-Phospho-D-glycerate | cytosol | 2.7.1.31 | EGBHEG_08935 | -
rxn00459_c0: 2-phospho-D-glycerate hydro-lyase (phosphoenolpyruvate-forming) | 2-Phospho-D-glycerate <=> H2O + Phosphoenolpyruvate | cytosol | 4.2.1.11 | EGBHEG_25955 | -
rxn00148_c0: ATP:pyruvate 2-O-phosphotransferase | H+ + ADP + Phosphoenolpyruvate => Pyruvate + ATP | cytosol | 2.7.1.40 | EGBHEG_06850 or EGBHEG_25260 | -
rxn05938_c0: pyruvate ferredoxin oxidoreductase | H+ + CO2 + Acetyl-CoA + 2 Reducedferredoxin <=> Pyruvate + CoA + 2 Oxidizedferredoxin | cytosol | 1.2.7.1, 1.2.7.2 | EGBHEG_20805 | -
rxn10951_c0: PDH2 | 2 H+ + Pyruvate + CoA + FMN => CO2 + Acetyl-CoA + FMNH2 | cytosol | 1.2.7.1, 1.2.7.2 | EGBHEG_20805 | -
rxn05940_c0: 2-oxobutanoate:ferredoxin 2-oxidoreductase (CoA-propionylating) | CoA + 2-Oxobutyrate + 2 Oxidizedferredoxin => H+ + CO2 + Propionyl-CoA + 2 Reducedferredoxin | cytosol | 1.2.7.1, 1.2.7.2 | EGBHEG_01145 or EGBHEG_12370 or EGBHEG_13010 | -
rxn00304_c0: GTP:pyruvate 2-O-phosphotransferase | H+ + Phosphoenolpyruvate + GDP => Pyruvate + GTP | cytosol | 2.7.1.40 | EGBHEG_06850 or EGBHEG_25260 | -
rxn00411_c0: CTP:pyruvate 2-O-phosphotransferase | H+ + Phosphoenolpyruvate + CDP => Pyruvate + CTP | cytosol | 2.7.1.40 | EGBHEG_06850 or EGBHEG_25260 | -
rxn00460_c0: UTP:pyruvate 2-O-phosphotransferase | H+ + UDP + Phosphoenolpyruvate => Pyruvate + UTP | cytosol | 2.7.1.40 | EGBHEG_06850 or EGBHEG_25260 | -
rxn00517_c0: ITP:pyruvate 2-O-phosphotransferase | H+ + Phosphoenolpyruvate + IDP => Pyruvate + ITP | cytosol | 2.7.1.40 | EGBHEG_06850 or EGBHEG_25260 | -
rxn00840_c0: dATP:pyruvate 2-O-phosphotransferase | H+ + Phosphoenolpyruvate + dADP => Pyruvate + dATP | cytosol | 2.7.1.40 | EGBHEG_06850 or EGBHEG_25260 | -
rxn01354_c0: dGTP:pyruvate 2-O-phosphotransferase | H+ + Phosphoenolpyruvate + dGDP => Pyruvate + dGTP | cytosol | 2.7.1.40 | EGBHEG_06850 or EGBHEG_25260 | -
rxn01667_c0: NTP:pyruvate O2-phosphotransferase | H+ + Phosphoenolpyruvate + NDP => Pyruvate + NTP | cytosol | 2.7.1.40 | EGBHEG_06850 or EGBHEG_25260 | -